One subsystem of Rectum.out.p_ctg.gfa.seq.fa.len.circular.fa.143 (ParkinsonLab/ChickenGIT_modeling), a genome-scale metabolic model of an organism or community that the file does not name: 3 reactions and 1 gene.

- H+ + NADH + Maleylacetate -> NAD + 3-Oxoadipate in the cytosol. 3-oxoadipate:NAD+ oxidoreductase (EC 1.3.1.32), encoded by Rectum_out_p_ctg_gfa_seq_fa_len_circular_806225_804798.
- H+ + NADPH + Maleylacetate -> NADP + 3-Oxoadipate in the cytosol. 3-oxoadipate:NADP+ oxidoreductase (EC 1.3.1.32), encoded by Rectum_out_p_ctg_gfa_seq_fa_len_circular_806225_804798.
- H+ + NADH + 5-Methylmaleylacetate -> NAD + 2-Methyl-3-oxoadipate in the cytosol. maleylacetate reductase (EC 1.3.1.32), encoded by Rectum_out_p_ctg_gfa_seq_fa_len_circular_806225_804798.

Subsystem: 4-sulfocatechol degradation